Lactobacillus ruminis strain DPC 6830 (Tjmoutinho/Lactobacillus): Porphyrin and chlorophyll metabolism
Organism: Ligilactobacillus ruminis
14 reactions and 1 gene.
The model file names no subsystems; reactions are grouped by the subsystem or pathway that their identifiers have in BiGG, VMH, KEGG or MetaCyc, so a group may be only a fragment of its pathway.

- ATP + L-Glutamate + tRNA-Glu → PPi + AMP + H+ + L-Glutamyl-tRNA-Glu in the cytosol. L-Glutamate:tRNA(Glu) ligase (AMP-forming) (EC 6.1.1.17, 6.1.1.24), encoded by 1623_._11_._peg_._938.
- Heme + 2 H+ → Protoporphyrin + Fe2+ in the cytosol. protoheme ferro-lyase (protoporphyrin-forming) (EC 4.99.1.1), no gene assigned.
- 6 H2O + 2 Protoporphyrin → 3 O2 + 2 ProtoporphyrinogenIX in the cytosol. Protoporphyrinogen-IX:oxygen oxidoreductase (EC 1.3.3.4), no gene assigned.
- 2 H2O + 2 CO2 + ProtoporphyrinogenIX → O2 + 2 H+ + CoproporphyrinogenIII in the cytosol. Coproporphyrinogen:oxygen oxidoreductase(decarboxylating) (EC 1.3.3.3), no gene assigned.
- 4 CO2 + CoproporphyrinogenIII → 4 H+ + UroporphyrinogenIII in the cytosol. Uroporphyrinogen-III carboxy-lyase (EC 4.1.1.37), no gene assigned.
- 2 S-Adenosyl-L-methionine + UroporphyrinogenIII → 2 S-Adenosyl-homocysteine + H+ + Precorrin 2 in the cytosol. S-Adenosyl-L-methionine:uroporphyrin-III C-methyltransferase (EC 2.1.1.107), no gene assigned.
- NAD + Precorrin 2 → NADH + 2 H+ + Sirohydrochlorin in the cytosol. S-Adenosyl-L-methionine:uroporphyrin-III C-methyltransferase (EC 1.3.1.76), no gene assigned.
- Sirohydrochlorin + Fe2+ → 2 H+ + Siroheme in the cytosol. S-Adenosyl-L-methionine:uroporphyrin-III C-methyltransferase (EC 4.99.1.4), no gene assigned.
- Nicotinate ribonucleotide + Dimethylbenzimidazole → H+ + Niacin + alpha-Ribazole 5'-phosphate in the cytosol. Nicotinate-nucleotide:dimethylbenzimidazole phospho-D-ribosyltransferase (EC 2.4.2.21), no gene assigned.
- H2O + alpha-Ribazole 5'-phosphate → Phosphate + alpha-Ribazole in the cytosol. alpha-ribazole 5-phosphate phosphatase (EC 3.1.3.73), no gene assigned.
- alpha-Ribazole + Adenosylcobinamide-GDP → H+ + GMP + Calomide in the cytosol. Adenosylcobalamin 5'-phosphate synthase (EC 2.7.8.26), no gene assigned.
- ATP + H+ + Cobinamide → Triphosphate + Adenosyl cobinamide in the cytosol. ATP:cobinamide Cobeta-adenosyltransferase (EC 2.5.1.17), no gene assigned.
- GTP + Adenosyl cobinamide → GDP + H+ + Adenosyl cobinamide phosphate in the cytosol. rxn04413 (EC 2.7.1.156), no gene assigned.
- GTP + Adenosyl cobinamide phosphate → PPi + H+ + Adenosylcobinamide-GDP in the cytosol. Adenosyl cobinamide phosphate guanyltransferase (EC 2.7.7.62), no gene assigned.